One subsystem of Path2Models BMID000000142058, a genome-scale metabolic model of Sulfolobus islandicus (strain HVE10/4): 8 reactions and 4 genes.
The model assigns no subsystems; reactions are grouped by the KEGG pathway of their KEGG reaction, so a group may be only a fragment of its pathway. Arrows are two-way because the pipeline did not curate directions.

- acetate + L-cysteine zwitterion <=> O-acetyl-L-serine zwitterion + hydrogen sulfide in the intracellular. O3-acetyl-L-serine:hydrogen-sulfide 2-amino-2-carboxyethyltransferase (EC 2.5.1.47, 2.5.1.49, 2.5.1.65, 4.2.99.8), encoded by SIH_RS09060.
- 3 H2O + 3 NADP(+) + hydrogen sulfide <=> 3 H(+) + 3 NADPH + HSO(3)(-) in the intracellular. hydrogen-sulfide:NADP+ oxidoreductase (EC 1.8.1.2, 1.8.2.2), encoded by SIH_RS12315.
- H(+) + thioredoxin disulfide + adenosine 3',5'-bisphosphate + HSO(3)(-) <=> thioredoxin + 3'-phosphoadenosine-5'-phosphosulfate in the intracellular. adenosine 3',5'-bisphosphate,sulfite:oxidized-thioredoxin oxidoreductase (3'-phosphoadenosine-5'-phosphosulfate -forming) (EC 1.8.4.8), encoded by SIH_RS12310.
- 8 H(+) + 3 reduced ferredoxin + HSO(3)(-) <=> 3 oxidized ferredoxin + 3 H2O + hydrogen sulfide in the intracellular. Hydrogen-sulfide:ferredoxin oxidoreductase (EC 1.8.7.1), encoded by SIH_RS12315.
- 3 H2O + hydrogen sulfide + an oxidized electron acceptor <=> 6 H(+) + AH2 + HSO(3)(-) in the intracellular. hydrogen-sulfide:acceptor oxidoreductase (EC 1.8.99.1), encoded by SIH_RS12315.
- H(+) + ATP + sulfate <=> diphosphate(3-) + adenosine 5'-phosphosulfate in the intracellular. ATP:sulfate adenylyltransferase (EC 2.7.7.4), encoded by sat.
- H(+) + sulfate + ADP <=> adenosine 5'-phosphosulfate + phosphate in the intracellular. ADP:sulfate adenylyltransferase (EC 2.7.7.5), encoded by sat.
- H2O + adenosine 5'-phosphosulfate <=> 2 H(+) + AMP + sulfate in the intracellular. Adenylylsulfate sulfohydrolase (EC 3.6.2.1), encoded by sat.

Subsystem: Sulfur metabolism